Galactose metabolism in Gardnerella vaginalis JCP8151A
Subsystem of 1261067.4 (emmamglass/bacterialvaginosis_interactions), a genome-scale metabolic model of Gardnerella vaginalis JCP8151A. It holds 5 reactions and 7 genes.
The model file names no subsystems; reactions are grouped by the subsystem or pathway that their identifiers have in BiGG, VMH, KEGG or MetaCyc, so a group may be only a fragment of its pathway.
The model names genes by KEGG entries, such as gva:HMPREF0424_1119. These are probably homologs, not this organism's own genes.

1. 4-epimerase, EC 5.1.3.2
   UDP-glucose ⇌ UDP-galactose  (cytosol)
   Genes: gva:HMPREF0424_1119 or con:TQ29_09885

2. UDP-D-galactopyranose furanomutase, EC 5.4.99.9
   UDP-galactose ⇌ UDP-D-galacto-1,4-furanose  (cytosol)
   Genes: lacy:A4V08_23345 or gvg:HMPREF0421_20414

3. UDPglucose:alpha-D-galactose-1-phosphate uridylyltransferase, EC 2.7.7.12
   D-Galactose 1-phosphate + UDP-glucose ⇌ UDP-galactose + Glucose-1-phosphate  (cytosol)
   Genes: gvg:HMPREF0421_21097

4. Sucrose Alpha-Glucohydrolase, EC 3.2.1.10, 3.2.1.20, 3.2.1.26
   Sucrose + H2O ⇌ D-Fructose + ALPHA-D-GLUCOSE  (cytosol)
   Genes: gvh:HMPREF9231_0082

5. Lactose galactohydrolase, EC 3.2.1.108
   beta-Lactose + H2O ⇌ beta D-Galactose + ALPHA-D-GLUCOSE  (cytosol)
   Genes: lrs:PX52LOC_03356